One subsystem of KBase model GCF_000017685.1, a genome-scale metabolic model of Leptospira biflexa serovar Patoc strain 'Patoc 1 (Paris)': 22 reactions and 16 genes.
The model file names no subsystems; reactions are grouped by the subsystem or pathway that their identifiers have in BiGG, VMH, KEGG or MetaCyc, so a group may be only a fragment of its pathway.

1. Uroporphyrinogen I carboxy-lyase, EC 4.1.1.37
   4 H+ + UroporphyrinogenI <=> 4 CO2 + CoproporphyrinogenI  (cytosol)
   Genes: LEPBI_RS05725
   KEGG R04972

2. 5-aminolevulinate hydro-lyase (adding 5-aminolevulinate and cyclizing; porphobilinogen-forming), EC 4.2.1.24
   2 5-Aminolevulinate => 2 H2O + H+ + Porphobilinogen  (cytosol)
   Genes: LEPBI_RS05735
   KEGG R00036

3. porphobilinogen:(4-[2-carboxyethyl]-3-[carboxymethyl]pyrrol-2-yl)methyltransferase (hydrolysing), EC 2.5.1.61, 4.3.1.8
   H2O + 4 Porphobilinogen => 4 NH3 + Hydroxymethylbilane  (cytosol)
   Genes: LEPBI_RS05740
   KEGG R00084

4. Hydroxymethylbilane hydro-lyase(cyclizing), EC 4.2.1.75
   Hydroxymethylbilane => H2O + UroporphyrinogenIII  (cytosol)
   KEGG R03165

5. Uroporphyrinogen-III carboxy-lyase, EC 4.1.1.37
   4 H+ + UroporphyrinogenIII <=> 4 CO2 + CoproporphyrinogenIII  (cytosol)
   Genes: LEPBI_RS05725
   KEGG R03197

6. coproporphyrinogen-III:S-adenosyl-L-methionine oxidoreductase(decarboxylating), EC 1.3.98.3, 1.3.99.22
   2 S-Adenosyl-L-methionine + CoproporphyrinogenIII <=> 2 CO2 + 2 L-Methionine + ProtoporphyrinogenIX + 2 5'-Deoxyadenosine  (cytosol)
   Genes: LEPBI_RS05720
   KEGG R06895

7. Coproporphyrinogen:oxygen oxidoreductase(decarboxylating), EC 1.3.3.3
   O2 + 2 H+ + CoproporphyrinogenIII <=> 2 H2O + 2 CO2 + ProtoporphyrinogenIX  (cytosol)
   Genes: LEPBI_RS11415
   KEGG R03220

8. Protoporphyrinogen-IX:oxygen oxidoreductase, EC 1.3.3.4
   3 O2 + 2 ProtoporphyrinogenIX <=> 6 H2O + 2 Protoporphyrin  (cytosol)
   Genes: LEPBI_RS05715
   KEGG R03222

9. protoheme ferro-lyase (protoporphyrin-forming), EC 4.99.1.1
   Protoporphyrin + Fe2+ <=> Heme + 2 H+  (cytosol)
   Genes: LEPBI_RS05710
   KEGG R00310

10. protoheme IX farnesyltransferase, EC 2.5.1.-
   H2O + Heme + Farnesyldiphosphate <=> PPi + H+ + hemeO  (cytosol)
   Genes: LEPBI_RS13215
   KEGG R07411

11. (S)-4-Amino-5-oxopentanoate 4,5-aminomutase, EC 5.4.3.8
   5-Aminolevulinate <=> L-Glutamate1-semialdehyde  (cytosol)
   Genes: LEPBI_RS05730 and LEPBI_RS03660
   KEGG R02272

12. L-glutamate-semialdehyde: NADP+ oxidoreductase(L-glutamyl-tRNA(Glu)-forming), EC 1.2.1.70
   NADPH + H+ + L-Glutamyl-tRNA-Glu <=> NADP + L-Glutamate1-semialdehyde + tRNA-Glu  (cytosol)
   Genes: LEPBI_RS05745
   KEGG R04109

13. L-Glutamate:tRNA(Glu) ligase (AMP-forming), EC 6.1.1.17, 6.1.1.24
   ATP + L-Glutamate + tRNA-Glu => PPi + AMP + H+ + L-Glutamyl-tRNA-Glu  (cytosol)
   Genes: LEPBI_RS03330
   KEGG R05578

14. Fe(II):oxygen oxidoreductase, EC 1.16.3.1
   O2 + 4 H+ + 4 Fe2+ <=> 2 H2O + 4 fe3  (cytosol)
   Genes: LEPBI_RS12500
   KEGG R00078

15. Nicotinate-nucleotide:dimethylbenzimidazole phospho-D-ribosyltransferase, EC 2.4.2.21
   Nicotinate ribonucleotide + Dimethylbenzimidazole <=> H+ + Niacin + alpha-Ribazole 5'-phosphate  (cytosol)
   Genes: LEPBI_RS14400
   KEGG R04148

16. alpha-ribazole 5-phosphate phosphatase, EC 3.1.3.73
   H2O + alpha-Ribazole 5'-phosphate => Phosphate + alpha-Ribazole  (cytosol)
   Genes: LEPBI_RS14410
   KEGG R04594

17. Adenosylcobalamin 5'-phosphate synthase, EC 2.7.8.26
   alpha-Ribazole + Adenosylcobinamide-GDP <=> H+ + GMP + Calomide  (cytosol)
   Genes: LEPBI_RS14405
   KEGG R05223

18. S-Adenosyl-L-methionine:uroporphyrin-III C-methyltransferase, EC 1.3.1.76
   NAD + Precorrin 2 => NADH + 2 H+ + Sirohydrochlorin  (cytosol)
   KEGG R03947

19. S-Adenosyl-L-methionine:uroporphyrin-III C-methyltransferase, EC 4.99.1.4
   Sirohydrochlorin + Fe2+ => 2 H+ + Siroheme  (cytosol)
   KEGG R02864

20. ATP:cobinamide Cobeta-adenosyltransferase, EC 2.5.1.17
   ATP + H+ + Cobinamide => Triphosphate + Adenosyl cobinamide  (cytosol)
   KEGG R07268

21. Adenosyl cobinamide kinase, EC 2.7.1.156
   ATP + Adenosyl cobinamide => ADP + H+ + Adenosyl cobinamide phosphate  (cytosol)
   KEGG R05221

22. Adenosyl cobinamide phosphate guanyltransferase, EC 2.7.7.62
   GTP + Adenosyl cobinamide phosphate => PPi + H+ + Adenosylcobinamide-GDP  (cytosol)
   KEGG R05222

Subsystem: Porphyrin and chlorophyll metabolism